Cardiolipin Biosynthesis CL(a-13:0/i-22:0/i-21:0/i-22:0)[rac] (SMP0490067)

Organism: Homo sapiens
Category: Metabolite Pathway / Metabolic

Description
Cardiolipin (CL) is an important component of the inner mitochondrial membrane where it constitutes about 20% of the total lipid composition. It is essential for the optimal function of numerous enzymes that are involved in mitochondrial energy metabolism (Wikipedia). Cardiolipin biosynthesis occurs mainly in the mitochondria, but there also exists an alternative synthesis route for CDP-diacylglycerol that takes place in the endoplasmic reticulum. This second route may supplement this pathway. All membrane-localized enzymes are coloured dark green in the image. First, dihydroxyacetone phosphate (or glycerone phosphate) from glycolysis is used by the cytosolic enzyme glycerol-3-phosphate dehydrogenase [NAD(+)] to synthesize sn-glycerol 3-phosphate. Second, the mitochondrial outer membrane enzyme glycerol-3-phosphate acyltransferase esterifies an acyl-group to the sn-1 position of sn-glycerol 3-phosphate to form 1-acyl-sn-glycerol 3-phosphate (lysophosphatidic acid or LPA). Third, the enzyme 1-acyl-sn-glycerol-3-phosphate acyltransferase converts LPA into phosphatidic acid (PA or 1,2-diacyl-sn-glycerol 3-phosphate) by esterifying an acyl-group to the sn-2 position of the glycerol backbone. PA is then transferred to the inner mitochondrial membrane to continue cardiolipin synthesis. Fourth, magnesium-dependent phosphatidate cytidylyltransferase catalyzes the conversion of PA into CDP-diacylglycerol. Fifth, CDP-diacylglycerol--glycerol-3-phosphate 3-phosphatidyltransferase synthesizes phosphatidylglycerophosphate (PGP). Sixth, phosphatidylglycerophosphatase and protein-tyrosine phosphatase dephosphorylates PGP to form phosphatidylglycerol (PG). Last, cardiolipin synthase catalyzes the synthesis of cardiolipin by transferring a phosphatidyl group from a second CDP-diacylglycerol to PG. It requires a divalent metal cation cofactor.

Proteins
Glycerol-3-phosphate dehydrogenase [NAD(+)], cytoplasmic (GPD1, P21695); 1-Acyl-sn-glycerol-3-phosphate acyltransferase epsilon (AGPAT5, Q9NUQ2); Phosphatidate cytidylyltransferase 2 (CDS2, O95674); CDP-diacylglycerol--glycerol-3-phosphate 3-phosphatidyltransferase, mitochondrial (PGS1, Q32NB8); Phosphatidylglycerophosphatase and protein-tyrosine phosphatase 1 (PTPMT1, Q8WUK0); Cardiolipin synthase (CRLS1, Q9UJA2); Glycerol-3-phosphate acyltransferase

Genes in the diagram
GPAM

Metabolites
Anteisotridecanoyl-CoA; CDP-DG(a-13:0/i-22:0); CDP-DG(i-21:0/i-22:0); Coenzyme A; Cytidine monophosphate; Cytidine triphosphate; Dihydroxyacetone phosphate; Glycerol 3-phosphate; Hydrogen Ion; Isodocosanoyl-CoA; LysoPA(a-13:0/0:0); NAD; NADH; PA(a-13:0/i-22:0); PG(16:0/16:0); PGP(a-13:0/i-22:0); Phosphate; Pyrophosphate; Water

Reactions among these elements
1. Dihydroxyacetone phosphate + NADH => Glycerol 3-phosphate + NAD; enzyme: Glycerol-3-phosphate dehydrogenase [NAD(+)], cytoplasmic (GPD1)
2. Anteisotridecanoyl-CoA + Glycerol 3-phosphate => Coenzyme A + LysoPA(a-13:0/0:0); enzyme: Glycerol-3-phosphate acyltransferase (GPAM)
3. LysoPA(a-13:0/0:0) + Isodocosanoyl-CoA => PA(a-13:0/i-22:0) + Coenzyme A; enzyme: 1-Acyl-sn-glycerol-3-phosphate acyltransferase epsilon (AGPAT5)
4. Cytidine triphosphate + PA(a-13:0/i-22:0) => Pyrophosphate + CDP-DG(a-13:0/i-22:0); enzyme: Phosphatidate cytidylyltransferase 2 (CDS2)
5. CDP-DG(a-13:0/i-22:0) + Glycerol 3-phosphate => PGP(a-13:0/i-22:0) + Cytidine monophosphate; enzyme: CDP-diacylglycerol--glycerol-3-phosphate 3-phosphatidyltransferase, mitochondrial (PGS1)

References
PMID 16678169, PMID 21173190, PMID 22409430, PMID 16460752, PMID 18238778, PMID 24549054, PMID 7772607, PMID 14702039, PMID 17974005